TCA cycle VIII (Chlamydia) in an organism or community that the file does not name
Subsystem of Rectum.out.p_ctg.gfa.seq.fa.len.linear.fa.bin.1271 (ParkinsonLab/ChickenGIT_modeling), a genome-scale metabolic model of an organism or community that the file does not name. It holds 7 reactions and 1 gene.

- 2-Oxoglutarate + L-Aspartate <-> L-Glutamate + Oxaloacetate in the cytosol. L-Aspartate:2-oxoglutarate aminotransferase (EC 2.6.1.1), encoded by sequence_1_764525_763350.
- 2-Oxoglutarate + L-Phenylalanine <-> L-Glutamate + Phenylpyruvate in the cytosol. L-Phenylalanine:2-oxoglutarate aminotransferase (EC 2.6.1.1, 2.6.1.57, 2.6.1.27), encoded by sequence_1_764525_763350.
- 2-Oxoglutarate + L-Tyrosine <-> L-Glutamate + p-hydroxyphenylpyruvate in the cytosol. L-Tyrosine:2-oxoglutarate aminotransferase (EC 2.6.1.1), encoded by sequence_1_764525_763350.
- 2-Oxoglutarate + L-Cysteine <-> L-Glutamate + Mercaptopyruvate in the cytosol. L-Cysteine:2-oxoglutarate aminotransferase (EC 2.6.1.1), encoded by sequence_1_764525_763350.
- 2-Oxoglutarate + L-Cysteate <-> L-Glutamate + 3-Sulfopyruvate in the cytosol. L-Cysteate:2-oxoglutarate aminotransferase (EC 2.6.1.1), encoded by sequence_1_764525_763350.
- 2-Oxoglutarate + 3-Sulfinoalanine <-> L-Glutamate + 3-Sulfinopyruvate in the cytosol. 3-Sulfino-L-alanine:2-oxoglutarate aminotransferase (EC 2.6.1.1), encoded by sequence_1_764525_763350.
- 2-Oxoglutarate + (2S,4R)-2-amino-4-hydroxypentanedioate <-> L-Glutamate + (2R)-2-hydroxy-4-oxopentanedioate in the cytosol. L-erythro-4-Hydroxyglutamate:2-oxoglutarate aminotransferase (EC 2.6.1.1), encoded by sequence_1_764525_763350.